Model Exported from COBRA Toolbox (emilpaulitz/PCM): MetaCyc:chorismate biosynthesis from 3-dehydroquinate
Organism: an organism or community that the file does not name
5 reactions and 4 genes.

- 3-Dehydroquinate <=> H2O, water + 3-Dehydroshikimate in the chloroplast. 3-dehydroquinate hydro-lyase (EC 4.2.1.10), encoded by ATAre_6_3G15490. Rhea 21096, 21097; KEGG R03084; MetaNetX MNXR153359.
- NADPH + H+, proton + 3-Dehydroshikimate => NADP+ + Shikimate in the chloroplast. shikimate:NADP+ 3-oxidoreductase (EC 1.1.1.25, 1.1.1.282), encoded by ATAre_6_3G15490. Rhea 17737, 17738; KEGG R02413; MetaNetX MNXR104378.
- Adenosine 5-triphosphate + Shikimate => Adenosine 5-diphosphate + H+, proton + Shikimate 3-phosphate in the chloroplast. SA kinase (EC 2.7.1.71), no gene assigned. Rhea 13121, 13122; KEGG R02412; MetaNetX MNXR104379.
- Phosphoenolpyruvate + Shikimate 3-phosphate <=> Orthophosphate + 5-Enolpyruvyl-shikimate-3-phosphate in the chloroplast. phosphoenolpyruvate:3-phosphoshikimate 5-O-(1-carboxyvinyl)-transferase (EC 2.5.1.19), encoded by ATAre_6_1G44320 or ATAre_6_2G44030. Rhea 21256, 21257; KEGG R03460; MetaNetX MNXR103226.
- 5-Enolpyruvyl-shikimate-3-phosphate => Orthophosphate + Chorismate in the chloroplast. 5-O-(1-Carboxyvinyl)-3-phosphoshikimate phosphate-lyase (chorismate-forming) (EC 4.2.3.5), encoded by ATAre_6_1G44310. Rhea 21020, 21021; KEGG R01714; MetaNetX MNXR96709.

Genes: ATAre_6_1G44310, ATAre_6_3G15490, ATAre_6_1G44320, ATAre_6_2G44030